One subsystem of reduced_model_S10 (LewisLabUCSD/iCHO3K), a genome-scale metabolic model of an organism or community that the file does not name: 179 reactions and 163 genes.

- atp c10h12n5o13p3 + amp c10h12n5o7p ⇌ 2 adp c10h12n5o10p2 in the cytosol. adenylate kinase (EC 2.7.4.3), encoded by Cmpk1 or Ak1 or Ak5 or Ak7 or Ak8 or Ak9 or LOC100774576.
- atp c10h12n5o13p3 + amp c10h12n5o7p ⇌ 2 adp c10h12n5o10p2 in the mitochondrion. adenylate kinase, mitochondrial (EC 2.7.4.3), encoded by Ak2 or Ak3 or LOC100774512 or Ak4.
- gtp c10h12n5o14p3 + amp c10h12n5o7p ⇌ adp c10h12n5o10p2 + gdp c10h12n5o11p2 in the mitochondrion. adentylate kinase (GTP) (EC 2.7.4.10, 2.7.4.4), encoded by Ak3.
- atp c10h12n5o13p3 → diphosphate + camp c10h11n5o6p in the cytosol. adenylate cyclase (EC 4.6.1.1), encoded by Adcy1 or Adcy2 or Adcy3 or Adcy4 or Adcy5 or Adcy6 or Adcy7 or Adcy9 or Adcy10 or LOC113837458.
- h2o + camp c10h11n5o6p → amp c10h12n5o7p + H+ in the cytosol. 3',5'-cyclic-nucleotide phosphodiesterase (EC 3.1.4.17, 3.1.4.53), encoded by Pde1b or Pde2a or Pde10a or Pde7b or Pde4d or Pde8b or LOC100756511 or Pde4a or Pde8a or Pde7a or Pde1a or Pde4c or Pde3a or Pde4b or Pde1c or Pde3b.
- atp c10h12n5o13p3 + adenosine → H+ + adp c10h12n5o10p2 + amp c10h12n5o7p in the nucleus. adenosine kinase, nucleus (EC 2.7.1.20, 2.7.1.74), encoded by Adk.
- h2o + adpribose c15h21n5o14p2 → amp c10h12n5o7p + 2 H+ + alpha-d-ribose 5-phosphate in the cytosol. ADPribose diphosphatase (EC 3.6.1.13), encoded by Nudt5 or Adprm.
- amp c10h12n5o7p + H+ + h2o → ammonium + imp c10h11n4o8p in the cytosol. Adenosine monophosphate deaminase (EC 3.5.4.17, 3.5.4.6), encoded by Ampd2 or Ampd1 or Ampd3.
- l-aspartate(1-) + gtp c10h12n5o14p3 + imp c10h11n4o8p → 2 H+ + phosphate + gdp c10h12n5o11p2 + n6-(1,2-dicarboxyethyl)-amp in the cytosol. adenylosuccinate synthase (EC 6.3.4.4), encoded by Adss2 or Adss1.
- n6-(1,2-dicarboxyethyl)-amp → fumarate + amp c10h12n5o7p in the cytosol. adenylosuccinate lyase, encoded by Adsl.
- h2o + NAD+ + imp c10h11n4o8p → H+ + NADH + xanthosine 5'-phosphate in the cytosol. IMP dehydrogenase (EC 1.1.1.205), encoded by Impdh1 or Impdh2.
- atp c10h12n5o13p3 + h2o + l-glutamine + xanthosine 5'-phosphate → amp c10h12n5o7p + 2 H+ + diphosphate + l-glutamate(1-) + gmp c10h12n5o8p in the cytosol. GMP synthase (EC 6.3.5.2), encoded by Gmps.
- atp c10h12n5o13p3 + gmp c10h12n5o8p ⇌ adp c10h12n5o10p2 + gdp c10h12n5o11p2 in the cytosol. guanylate kinase (GMP:ATP) (EC 2.7.4.8), encoded by Guk1.
- 2 H+ + NADPH + gmp c10h12n5o8p → ammonium + NADP+ + imp c10h11n4o8p in the cytosol. GMP reductase (EC 1.7.1.7), encoded by Gmpr2 or Gmpr.
- h2o + gmp c10h12n5o8p → phosphate + guanosine in the cytosol. 5'-nucleotidase (GMP) (EC 3.1.3.5), encoded by Nt5c2 or Nt5c or Nt5c1b or Nt5c1a or Nt5c3a or Nt5e.
- h2o + xanthosine 5'-phosphate → phosphate + xanthosine in the cytosol. 5'-nucleotidase (XMP) (EC 3.1.3.5), encoded by Nt5c2 or Nt5c or Nt5c1b or Nt5c1a or Nt5c3a or Nt5e.
- phosphate + xanthosine ⇌ alpha-d-ribose 1-phosphate + xanthine in the cytosol. purine-nucleoside phosphorylase (Xanthosine) (EC 2.4.2.-, 2.4.2.1), encoded by Pnp.
- phosphate + adenosine ⇌ adenine + alpha-d-ribose 1-phosphate in the cytosol. purine-nucleoside phosphorylase (Adenosine) (EC 2.4.2.1), encoded by Pnp.
- 2 h2o + atp c10h12n5o13p3 → 2 H+ + 2 phosphate + amp c10h12n5o7p in the extracellular space. ATP diphosphohydrolase (EC 3.6.1.5), encoded by Entpd3 or Entpd2 or Entpd5 or Entpd1 or Entpd6 or Entpd3.
- h2o + adp c10h12n5o10p2 → H+ + phosphate + amp c10h12n5o7p in the extracellular space. ATP diphosphohydrolase (EC 3.1.3, 3.1.3.2, 3.6.1.15), encoded by Entpd3 or Entpd2 or Entpd5 or Entpd1 or Entpd6 or Entpd8.
- h2o + adenosine 3',5'-bismonophosphate → amp c10h12n5o7p + phosphate in the cytosol. 3',5'-bisphosphate nucleotidase (EC 3.1.3.7, 3.1.3.97), encoded by Bpnt1.
- atp c10h12n5o13p3 + cytidine → H+ + adp c10h12n5o10p2 + cmp c9h12n3o8p in the cytosol. ATPcytidine 5-phosphotransferase (EC 2.7.1.213, 2.7.1.48), encoded by Uck1 or Uck2.
- atp c10h12n5o13p3 + cmp c9h12n3o8p ⇌ adp c10h12n5o10p2 + cdp c9h12n3o11p2 in the cytosol. cytidylate kinase (CMP) (EC 2.7.4.14, 2.7.4.25), encoded by Cmpk1 or Ak9 or Ak7 or Ak8.
- dgtp c10h12n5o13p3 + cmp c9h12n3o8p ⇌ cdp c9h12n3o11p2 + dgdp c10h12n5o10p2 in the cytosol. cytidylate kinase (CMP,dGTP), encoded by Cmpk1.
- gtp c10h12n5o14p3 + cmp c9h12n3o8p ⇌ gdp c10h12n5o11p2 + cdp c9h12n3o11p2 in the cytosol. cytidylate kinase (CMP)(GTP), encoded by Cmpk1 or Ak9 or Ak5 or Ak7 or Ak8.
- ctp c9h12n3o14p3 + dcmp c9h12n3o7p ⇌ cdp c9h12n3o11p2 + dcdp c9h12n3o10p2 in the cytosol. cytidylate kinase (dCMP), encoded by Cmpk1.
- ctp c9h12n3o14p3 + cmp c9h12n3o8p ⇌ 2 cdp c9h12n3o11p2 in the cytosol. cytidylate kinase (CMP,CTP), encoded by Cmpk1.
- Uridine 5'-triphosphate + cmp c9h12n3o8p ⇌ udp c9h11n2o12p2 + cdp c9h12n3o11p2 in the cytosol. cytidylate kinase (CMP,UTP), encoded by Cmpk1.
- datp c10h12n5o12p3 + cmp c9h12n3o8p ⇌ cdp c9h12n3o11p2 + dadp c10h12n5o9p2 in the cytosol. cytidylate kinase (CMP,dATP), encoded by Cmpk1.
- cmp c9h12n3o8p + dctp c9h12n3o13p3 ⇌ cdp c9h12n3o11p2 + dcdp c9h12n3o10p2 in the cytosol. cytidylate kinase (CMP,dCTP), encoded by Cmpk1.
- 0.18 adp c10h12n5o10p2 + 0.34 gdp c10h12n5o11p2 + 0.18 udp c9h11n2o12p2 + 0.3 cdp c9h12n3o11p2 → phosphate + rna in the cytosol. Polyribonucleotide Nucleotidyltransferase, encoded by Pnpt1.
- h2o + rna → 0.18 amp c10h12n5o7p + 0.18 ump c9h11n2o9p + 0.3 cmp c9h12n3o8p + 0.34 gmp c10h12n5o8p in the cytosol. Exodeoxyribonuclease Iii, encoded by Rad1 or Rad9a or Trex2 or Trex1.
- cytidine + dutp c9h11n2o14p3 ⇌ H+ + cmp c9h12n3o8p + dudp c9h11n2o11p2 in the cytosol. dUTP:cytidine 5-phosphotransferase, encoded by Uck1 or Uck2.
- h2o + dudp c9h11n2o11p2 → H+ + phosphate + dump c9h11n2o8p in the cytosol. nucleoside-diphosphatase (dUDP) (EC 3.6.1.23), encoded by Dtymk.
- 5,10-methylenetetrahydrofolate + dump c9h11n2o8p → 7,8-dihydrofolate + dtmp c10h13n2o8p in the cytosol. thymidylate synthase (EC 2.1.1.45), encoded by Tyms.
- 2 h2o + dtmp c10h13n2o8p → d-ribitol 5-phosphate + thymine c5h6n2o2 in the cytosol. 2-deoxynucleoside 5-phosphate N-hydrolase, encoded by Dnph1.
- atp c10h12n5o13p3 + dtmp c10h13n2o8p ⇌ adp c10h12n5o10p2 + dtdp c10h13n2o11p2 in the cytosol. dTMP kinase (EC 2.7.4.12, 2.7.4.13, 2.7.4.9), encoded by Dtymk.
- atp c10h12n5o13p3 + dtdp c10h13n2o11p2 ⇌ adp c10h12n5o10p2 + dttp c10h13n2o14p3 in the cytosol. nucleoside-diphosphate kinase (ATP:dTDP) (EC 2.7.4.6), encoded by LOC100765627 or Nme7 or Nme3 or Ak9.
- h2o + dttp c10h13n2o14p3 → H+ + diphosphate + dtmp c10h13n2o8p in the cytosol. dTTP diphosphatase, encoded by Dctpp1.
- atp c10h12n5o13p3 + dump c9h11n2o8p ⇌ adp c10h12n5o10p2 + dudp c9h11n2o11p2 in the cytosol. uridylate kinase (dUMP), encoded by Cmpk1 or Dtymk.
- atp c10h12n5o13p3 + dudp c9h11n2o11p2 ⇌ adp c10h12n5o10p2 + dutp c9h11n2o14p3 in the cytosol. Nucleoside-diphosphate kinase (ATP:dUDP) (EC 2.7.4.6), encoded by LOC100765627 or Nme7 or Nme3 or Ak9.
- dutp c9h11n2o14p3 + uridine ⇌ H+ + ump c9h11n2o9p + dudp c9h11n2o11p2 in the cytosol. dUTP:uridine 5-phosphotransferase Pyrimidine metabolism EC:2.7.1.48, encoded by Uck2 or Uck1 or Uckl1.
- atp c10h12n5o13p3 + ump c9h11n2o9p ⇌ adp c10h12n5o10p2 + udp c9h11n2o12p2 in the cytosol. UMP kinase (EC 2.7.4.14, 2.7.4.22, 2.7.4.4), encoded by Cmpk1.
- Uridine 5'-triphosphate + dcmp c9h12n3o7p ⇌ udp c9h11n2o12p2 + dcdp c9h12n3o10p2 in the cytosol. cytidylate kinase (dCMP,UTP), encoded by Cmpk1.
- dgtp c10h12n5o13p3 + dcmp c9h12n3o7p ⇌ dgdp c10h12n5o10p2 + dcdp c9h12n3o10p2 in the cytosol. cytidylate kinase (dCMP,dGTP), encoded by Cmpk1.
- dctp c9h12n3o13p3 + dcmp c9h12n3o7p ⇌ 2 dcdp c9h12n3o10p2 in the cytosol. cytidylate kinase (dCMP,dCTP), encoded by Cmpk1.
- datp c10h12n5o12p3 + dcmp c9h12n3o7p ⇌ dadp c10h12n5o9p2 + dcdp c9h12n3o10p2 in the cytosol. cytidylate kinase (dCMP,dATP), encoded by Cmpk1.
- datp c10h12n5o12p3 + damp c10h12n5o6p ⇌ 2 dadp c10h12n5o9p2 in the cytosol. adenylate kinase (d form), encoded by Cmpk1 or Ak5.
- atp c10h12n5o13p3 + damp c10h12n5o6p ⇌ adp c10h12n5o10p2 + dadp c10h12n5o9p2 in the cytosol. deoxyadenylate kinase, encoded by Cmpk1 or Ak1 or Ak5 or Ak7 or Ak8 or Ak9.
- gtp c10h12n5o14p3 + damp c10h12n5o6p ⇌ gdp c10h12n5o11p2 + dadp c10h12n5o9p2 in the cytosol. deoxyadenylate kinase (GTP), encoded by Cmpk1.
- atp c10h12n5o13p3 + dadp c10h12n5o9p2 ⇌ adp c10h12n5o10p2 + datp c10h12n5o12p3 in the cytosol. Nucleoside-diphosphate kinase (ATP:dADP) (EC 2.7.4.6), encoded by LOC100765627 or Nme7 or Nme3 or Ak9.
- h2o + datp c10h12n5o12p3 → H+ + diphosphate + damp c10h12n5o6p in the cytosol. dATP diphosphatase, encoded by Dctpp1.
- 2 h2o + damp c10h12n5o6p → adenine + d-ribitol 5-phosphate in the cytosol. 2-deoxynucleoside 5-phosphate N-hydrolase, encoded by Dnph1.
- h2o + damp c10h12n5o6p → phosphate + deoxyadenosine in the cytosol. 5'-nucleotidase (dAMP) (EC 3.1.3.5, 3.1.3.89), encoded by Nt5c2 or Nt5c or Nt5c1b or Nt5c1a or Nt5c3a or Nt5e.
- H+ + h2o + deoxyadenosine → ammonium + deoxyinosine in the cytosol. Deoxyadenosine deaminase (EC 3.5.4.4), encoded by Ada.
- atp c10h12n5o13p3 + deoxyadenosine → H+ + adp c10h12n5o10p2 + damp c10h12n5o6p in the cytosol. deoxyadenosine kinase (EC 2.7.1.145, 2.7.1.74, 2.7.1.76), encoded by Adk.
- datp c10h12n5o12p3 + ump c9h11n2o9p ⇌ udp c9h11n2o12p2 + dadp c10h12n5o9p2 in the cytosol. UMP kinase (dATP), encoded by Cmpk1.
- atp c10h12n5o13p3 + udp c9h11n2o12p2 ⇌ adp c10h12n5o10p2 + Uridine 5'-triphosphate in the cytosol. nucleoside-diphosphate kinase (ATP:UDP) (EC 2.7.4.6), encoded by LOC100765627 or Nme7 or Nme3 or Ak9.
- atp c10h12n5o13p3 + ammonium + Uridine 5'-triphosphate → 2 H+ + phosphate + adp c10h12n5o10p2 + ctp c9h12n3o14p3 in the cytosol. CTP synthase (NH4) (EC 6.3.4.2), encoded by Ctps1 or Ctps2.
- 0.18 atp c10h12n5o13p3 + 0.34 gtp c10h12n5o14p3 + 0.3 ctp c9h12n3o14p3 + 0.18 Uridine 5'-triphosphate → diphosphate + rna in the cytosol. Dna-Directed Rna Polymerase, encoded by LOC100766101 or Polr3b or Ripor1 or Polr2b or Polr3e or Polr1h or Polr1a or Tut7 or LOC100773010 or Polr2e or Polrmt or Polr2f or Polr2c or LOC100765719 or Polr3g or Papolg or Polr3gl or Polr1b or Polr3f or Tut4 or Polr1e or Polr2d or Polr2k or Polr3a or Tut1 or LOC100765374 or Polr2h or Tent2 or Polr2g or Polr3d or Polr1c or LOC100761930 or Nqo1 or Polr2a or Polr3c or Polr1d or Papolb.
- atp c10h12n5o13p3 + cdp c9h12n3o11p2 ⇌ adp c10h12n5o10p2 + ctp c9h12n3o14p3 in the cytosol. nucleoside-diphosphate kinase (ATP:CDP) (EC 2.7.4.6), encoded by LOC100765627 or Nme7 or Nme3 or Ak9.
- ctp c9h12n3o14p3 + ump c9h11n2o9p ⇌ udp c9h11n2o12p2 + cdp c9h12n3o11p2 in the cytosol. UMP kinase (CTP), encoded by Cmpk1.
- reduced thioredoxin + cdp c9h12n3o11p2 → h2o + oxidized thioredoxin + dcdp c9h12n3o10p2 in the cytosol. ribonucleoside-diphosphate reductase (CDP) (EC 1.17.4.1), encoded by Rrm1 and (Rrm2b or Rrm2).
- atp c10h12n5o13p3 + dcmp c9h12n3o7p ⇌ adp c10h12n5o10p2 + dcdp c9h12n3o10p2 in the cytosol. cytidylate kinase (dCMP) (EC 2.7.4.13, 2.7.4.14, 2.7.4.25), encoded by Cmpk1 or Ak9 or Ak7 or Ak8.
- gtp c10h12n5o14p3 + dcmp c9h12n3o7p ⇌ gdp c10h12n5o11p2 + dcdp c9h12n3o10p2 in the cytosol. cytidylate kinase (dCMP)(GTP), encoded by Cmpk1 or Ak5 or Ak7 or Ak8.
- h2o + dcdp c9h12n3o10p2 → H+ + phosphate + dcmp c9h12n3o7p in the cytosol. nucleoside-diphosphatase (dCDP) (EC 3.6.1.12, 3.6.1.6), encoded by Dctpp1.
- 2 h2o + dcmp c9h12n3o7p → d-ribitol 5-phosphate + cytosine in the cytosol. 2-deoxynucleoside 5-phosphate N-hydrolase, encoded by Dnph1.
- atp c10h12n5o13p3 + dcdp c9h12n3o10p2 ⇌ adp c10h12n5o10p2 + dctp c9h12n3o13p3 in the cytosol. nucleoside-diphosphate kinase (ATP:dCDP) (EC 2.7.4.6), encoded by LOC100765627 or Nme7 or Nme3 or Ak9.
- h2o + dctp c9h12n3o13p3 → H+ + diphosphate + dcmp c9h12n3o7p in the cytosol. dCTP diphosphatase, encoded by Dctpp1.
- ump c9h11n2o9p + dctp c9h12n3o13p3 ⇌ udp c9h11n2o12p2 + dcdp c9h12n3o10p2 in the cytosol. UMP kinase (dCTP), encoded by Cmpk1.
- reduced thioredoxin + udp c9h11n2o12p2 → h2o + oxidized thioredoxin + dudp c9h11n2o11p2 in the cytosol. ribonucleoside-diphosphate reductase (UDP) (EC 1.17.4.1), encoded by Rrm1 and (Rrm2b or Rrm2).
- H+ + NADPH + oxidized thioredoxin → NADP+ + reduced thioredoxin in the cytosol. thioredoxin reductase (NADPH) (EC 1.6.4.5, 1.8.1.9), encoded by Txnrd1 or Txnrd3.
- adp c10h12n5o10p2 + reduced thioredoxin → h2o + oxidized thioredoxin + dadp c10h12n5o9p2 in the cytosol. ribonucleoside-diphosphate reductase (ADP) (EC 1.17.4.1), encoded by Rrm1 and (Rrm2b or Rrm2).
- reduced thioredoxin + gdp c10h12n5o11p2 → h2o + oxidized thioredoxin + dgdp c10h12n5o10p2 in the cytosol. ribonucleoside-diphosphate reductase (GDP) (EC 1.17.4.1), encoded by Rrm1 and (Rrm2b or Rrm2).
- atp c10h12n5o13p3 + dgmp c10h12n5o7p ⇌ adp c10h12n5o10p2 + dgdp c10h12n5o10p2 in the cytosol. deoxyguanylate kinase (dGMP:ATP) (EC 2.7.4.12, 2.7.4.13, 2.7.4.8), encoded by Guk1.
- atp c10h12n5o13p3 + dgdp c10h12n5o10p2 ⇌ adp c10h12n5o10p2 + dgtp c10h12n5o13p3 in the cytosol. Nucleoside-diphosphate kinase (ATP:dGDP) (EC 2.7.4.6), encoded by LOC100765627 or Nme7 or Nme3 or Ak9.
- dgtp c10h12n5o13p3 + ump c9h11n2o9p ⇌ udp c9h11n2o12p2 + dgdp c10h12n5o10p2 in the cytosol. UMP kinase (dGTP), encoded by Cmpk1.
- Uridine 5'-triphosphate + ump c9h11n2o9p ⇌ 2 udp c9h11n2o12p2 in the cytosol. UMP kinase (UTP), encoded by Cmpk1.
- gtp c10h12n5o14p3 + ump c9h11n2o9p ⇌ gdp c10h12n5o11p2 + udp c9h11n2o12p2 in the cytosol. UMP kinase (GTP), encoded by Cmpk1.
- gtp c10h12n5o14p3 + cytidine → H+ + gdp c10h12n5o11p2 + cmp c9h12n3o8p in the cytosol. cytidine kinase (GTP) (EC 2.7.1.213, 2.7.1.48), encoded by Uck1 or Uck2.
- atp c10h12n5o13p3 + cytidine → H+ + adp c10h12n5o10p2 + cmp c9h12n3o8p in the mitochondrion. cytidine kinase (ATP), mitochondrial (EC 2.7.1.213, 2.7.1.48), no gene assigned.
- atp c10h12n5o13p3 + cmp c9h12n3o8p ⇌ adp c10h12n5o10p2 + cdp c9h12n3o11p2 in the mitochondrion. cytidylate kinase (CMP),mitochondrial (EC 2.7.4.14, 2.7.4.25), encoded by Cmpk2.
- atp c10h12n5o13p3 + cdp c9h12n3o11p2 ⇌ adp c10h12n5o10p2 + ctp c9h12n3o14p3 in the mitochondrion. nucleoside-diphosphate kinase (ATP:CDP), mitochondrial (EC 2.7.4.6), encoded by Nme6 or Nme4 or Nme3.
- atp c10h12n5o13p3 + cmp c9h12n3o8p ⇌ adp c10h12n5o10p2 + cdp c9h12n3o11p2 in the nucleus. cytidylate kinase (CMP),nuclear (EC 2.7.4.14, 2.7.4.25), encoded by Cmpk1 or Ak9 or Ak7 or Ak8.
- dgtp c10h12n5o13p3 + cmp c9h12n3o8p ⇌ cdp c9h12n3o11p2 + dgdp c10h12n5o10p2 in the nucleus. cytidylate kinase (CMP,dGTP),nuclear, encoded by Cmpk1.
- gtp c10h12n5o14p3 + cmp c9h12n3o8p ⇌ cdp c9h12n3o11p2 + gdp c10h12n5o11p2 in the nucleus. cytidylate kinase (CMP),nuclear, encoded by Cmpk1 or Ak9 or Ak5 or Ak8.
- ctp c9h12n3o14p3 + dcmp c9h12n3o7p ⇌ cdp c9h12n3o11p2 + dcdp c9h12n3o10p2 in the nucleus. cytidylate kinase (dCMP,CTP),nuclear, encoded by Cmpk1.
- ctp c9h12n3o14p3 + cmp c9h12n3o8p ⇌ 2 cdp c9h12n3o11p2 in the nucleus. cytidylate kinase (CMP,CTP),nuclear, encoded by Cmpk1.
- Uridine 5'-triphosphate + cmp c9h12n3o8p ⇌ cdp c9h12n3o11p2 + udp c9h11n2o12p2 in the nucleus. cytidylate kinase (CMP,UTP),nuclear, encoded by Cmpk1.
- datp c10h12n5o12p3 + cmp c9h12n3o8p ⇌ cdp c9h12n3o11p2 + dadp c10h12n5o9p2 in the nucleus. cytidylate kinase (CMP,dATP),nuclear, encoded by Cmpk1.
- dctp c9h12n3o13p3 + cmp c9h12n3o8p ⇌ cdp c9h12n3o11p2 + dcdp c9h12n3o10p2 in the nucleus. cytidylate kinase (CMP,dCTP),nuclear, encoded by Cmpk1.
- atp c10h12n5o13p3 + cdp c9h12n3o11p2 ⇌ adp c10h12n5o10p2 + ctp c9h12n3o14p3 in the nucleus. nucleoside-diphosphate kinase (ATP:CDP),nuclear (EC 2.7.4.6), encoded by LOC100765914 or Ak9.
- ctp c9h12n3o14p3 + ump c9h11n2o9p ⇌ cdp c9h12n3o11p2 + udp c9h11n2o12p2 in the nucleus. UMP kinase (CTP),nuclear, encoded by Cmpk1.
- Uridine 5'-triphosphate + dcmp c9h12n3o7p ⇌ dcdp c9h12n3o10p2 + udp c9h11n2o12p2 in the nucleus. cytidylate kinase (dCMP,CTP),nuclear, encoded by Cmpk1.
- dgtp c10h12n5o13p3 + dcmp c9h12n3o7p ⇌ dgdp c10h12n5o10p2 + dcdp c9h12n3o10p2 in the nucleus. cytidylate kinase (dCMP,dGTP),nuclear, encoded by Cmpk1.
- dctp c9h12n3o13p3 + dcmp c9h12n3o7p ⇌ 2 dcdp c9h12n3o10p2 in the nucleus. cytidylate kinase (dCMP,dCTP),nuclear, encoded by Cmpk1.
- datp c10h12n5o12p3 + dcmp c9h12n3o7p ⇌ dcdp c9h12n3o10p2 + dadp c10h12n5o9p2 in the nucleus. cytidylate kinase (dCMP,dATP),nuclear, encoded by Cmpk1.
- atp c10h12n5o13p3 + dadp c10h12n5o9p2 ⇌ datp c10h12n5o12p3 + adp c10h12n5o10p2 in the nucleus. nucleoside-diphosphate kinase (ATP:dADP), nuclear (EC 2.7.4.6), encoded by LOC100765914 or Ak9.
- datp c10h12n5o12p3 + ump c9h11n2o9p ⇌ dadp c10h12n5o9p2 + udp c9h11n2o12p2 in the nucleus. UMP kinase (dATP),nuclear, encoded by Cmpk1.
- deoxycytidine + Uridine 5'-triphosphate ⇌ H+ + dcmp c9h12n3o7p + udp c9h11n2o12p2 in the nucleus. Deoxycytidine kinase, nuclear (UTP) (EC 2.7.1.74), encoded by Dck.
- atp c10h12n5o13p3 + dcmp c9h12n3o7p ⇌ adp c10h12n5o10p2 + dcdp c9h12n3o10p2 in the nucleus. cytidylate kinase (dCMP),nuclear (EC 2.7.4.13, 2.7.4.14, 2.7.4.25), encoded by Cmpk1 or Ak9 or Ak7 or Ak8.
- gtp c10h12n5o14p3 + dcmp c9h12n3o7p ⇌ dcdp c9h12n3o10p2 + gdp c10h12n5o11p2 in the nucleus. cytidylate kinase (dCMP,GTP),nuclear, encoded by Cmpk1 or Ak5 or Ak8.
- atp c10h12n5o13p3 + dcdp c9h12n3o10p2 ⇌ dctp c9h12n3o13p3 + adp c10h12n5o10p2 in the nucleus. nucleoside-diphosphate kinase (ATP:dCDP), nuclear (EC 2.7.4.6), encoded by LOC100765914 or Ak9.
- dctp c9h12n3o13p3 + h2o → H+ + diphosphate + dcmp c9h12n3o7p in the nucleus. dCTP diphosphatase, nuclear (EC 3.6.1.12, 3.6.1.65, 3.6.1.9), encoded by Dctpp1.
- atp c10h12n5o13p3 + deoxycytidine ⇌ H+ + adp c10h12n5o10p2 + dcmp c9h12n3o7p in the nucleus. Deoxycytidine kinase, nuclear (ATP) (EC 2.7.1.145, 2.7.1.213, 2.7.1.74), encoded by Dck.
- dctp c9h12n3o13p3 + ump c9h11n2o9p ⇌ dcdp c9h12n3o10p2 + udp c9h11n2o12p2 in the nucleus. UMP kinase (dCTP),nuclear, encoded by Cmpk1.
- atp c10h12n5o13p3 + udp c9h11n2o12p2 ⇌ adp c10h12n5o10p2 + Uridine 5'-triphosphate in the nucleus. nucleoside-diphosphate kinase (ATP:UDP), nuclear (EC 2.7.4.6), encoded by LOC100765914 or Ak9.
- ump c9h11n2o9p + Uridine 5'-triphosphate ⇌ 2 udp c9h11n2o12p2 in the nucleus. UMP kinase (UTP),nuclear, encoded by Cmpk1.
- gtp c10h12n5o14p3 + ump c9h11n2o9p ⇌ udp c9h11n2o12p2 + gdp c10h12n5o11p2 in the nucleus. UMP kinase (GTP),nuclear, encoded by Cmpk1.
- dgtp c10h12n5o13p3 + ump c9h11n2o9p ⇌ dgdp c10h12n5o10p2 + udp c9h11n2o12p2 in the nucleus. UMP kinase (dGTP),nuclear, encoded by Cmpk1.
- atp c10h12n5o13p3 + dgdp c10h12n5o10p2 ⇌ dgtp c10h12n5o13p3 + adp c10h12n5o10p2 in the nucleus. nucleoside-diphosphate kinase (ATP:dGDP), nuclear (EC 2.7.4.6), encoded by LOC100765914 or Ak9.
- atp c10h12n5o13p3 + ump c9h11n2o9p ⇌ adp c10h12n5o10p2 + udp c9h11n2o12p2 in the nucleus. UMP kinase, nuclear (EC 2.7.4.14, 2.7.4.22, 2.7.4.4), encoded by Cmpk1.
- H+ + h2o + deoxyadenosine → ammonium + deoxyinosine in the extracellular space. Deoxyadenosine deaminase, extracellular (EC 3.5.4.4), encoded by Ada.
- atp c10h12n5o13p3 + deoxycytidine → H+ + adp c10h12n5o10p2 + dcmp c9h12n3o7p in the mitochondrion. deoxycytidine kinase, mitochondrial, encoded by Tk2.
- atp c10h12n5o13p3 + dcmp c9h12n3o7p ⇌ adp c10h12n5o10p2 + dcdp c9h12n3o10p2 in the mitochondrion. cytidylate kinase (dCMP),mitochondrial (EC 2.7.4.13, 2.7.4.14, 2.7.4.25), encoded by Cmpk2.
- atp c10h12n5o13p3 + dcdp c9h12n3o10p2 ⇌ adp c10h12n5o10p2 + dctp c9h12n3o13p3 in the mitochondrion. nucleoside-diphosphate kinase (ATP:dCDP), mitochondrial (EC 2.7.4.6), encoded by Nme6 or Nme4 or Nme3.
- h2o + dctp c9h12n3o13p3 → H+ + diphosphate + dcmp c9h12n3o7p in the mitochondrion. dCTP diphosphatase, mitochondrial (EC 3.6.1.12, 3.6.1.65, 3.6.1.9), encoded by Dctpp1.
- atp c10h12n5o13p3 + deoxyguanosine → H+ + adp c10h12n5o10p2 + dgmp c10h12n5o7p in the mitochondrion. deoxyguanosine kinase (EC 2.7.1.113, 2.7.1.145, 2.7.1.74), encoded by Dguok.
- datp c10h12n5o12p3 + dgmp c10h12n5o7p ⇌ dadp c10h12n5o9p2 + dgdp c10h12n5o10p2 in the mitochondrion. deoxyguanylate kinase (dGMP:dATP) (mitochondrial), no gene assigned.
- atp c10h12n5o13p3 + dadp c10h12n5o9p2 ⇌ adp c10h12n5o10p2 + datp c10h12n5o12p3 in the mitochondrion. nucleoside-diphosphate kinase (ATP:dADP), mitochondrial (EC 2.7.4.6), encoded by Nme6 or Nme4 or Nme3.
- atp c10h12n5o13p3 + dgdp c10h12n5o10p2 ⇌ adp c10h12n5o10p2 + dgtp c10h12n5o13p3 in the mitochondrion. nucleoside-diphosphate kinase (ATP:dGDP), mitochondrial (EC 2.7.4.6), encoded by Nme6 or Nme4 or Nme3.
- atp c10h12n5o13p3 + deoxyuridine → H+ + adp c10h12n5o10p2 + dump c9h11n2o8p in the cytosol. deoxyuridine kinase (ATP:Deoxyuridine) (EC 2.7.1.145, 2.7.1.21), encoded by Tk1 or Tk2.
- atp c10h12n5o13p3 + guanosine → H+ + adp c10h12n5o10p2 + gmp(3-) in the mitochondrion. guanosine kinase (mitochondrial) (EC 2.7.1.73), no gene assigned.
- atp c10h12n5o13p3 + gmp(3-) ⇌ adp c10h12n5o10p2 + gdp c10h12n5o11p2 in the mitochondrion. guanylate kinase (GMP:ATP), mitochondrial (EC 2.7.4.8), encoded by Guk1.
- gtp c10h12n5o14p3 → diphosphate + 3',5'-cyclic gmp in the cytosol. guanylate cyclase (EC 4.6.1.1, 4.6.1.2), encoded by LOC100750501 or Npr1 or Gucy2d or LOC100755503 or Gucy2c or Npr2 or Npr3 or ((Gucy1a2 or Gucy1a1) and (Gucy1b1 or LOC100752832)).
- h2o + 3',5'-cyclic gmp → H+ + gmp c10h12n5o8p in the cytosol. 3',5'-cyclic-nucleotide phosphodiesterase (EC 3.1.4.17, 3.1.4.35), encoded by Pde1b or Pde2a or Pde10a or Pde5a or LOC100756511 or Pde9a or Pde1a or Pde3a or Pde1c or Pde3b or (((Pde6b and Pde6a) or Pde6c) and Pde6g and Pde6d).
- h2o + atp c10h12n5o13p3 → H+ + amp c10h12n5o7p + diphosphate in the mitochondrion. Nucleoside-Triphosphate Diphosphatase, encoded by Itpa.
- h2o + DNA → 0.2 dgmp c10h12n5o7p + 0.3 dtmp c10h13n2o8p + 0.3 damp c10h12n5o6p + 0.2 dcmp c9h12n3o7p in the cytosol. Exodeoxyribonuclease Iii, encoded by Rad1 or Rad9a or Trex2 or Trex1.
- 2 h2o + dgmp c10h12n5o7p → d-ribitol 5-phosphate + guanine in the cytosol. 2-deoxynucleoside 5-phosphate N-hydrolase, encoded by Dnph1.
- h2o + dgmp c10h12n5o7p → phosphate + deoxyguanosine in the cytosol. 5'-nucleotidase (dGMP) (EC 3.1.3.5, 3.1.3.89), encoded by Nt5c2 or Nt5c or Nt5c1b or Nt5c1a or Nt5c3a or Nt5e.
- atp c10h12n5o13p3 + deoxyguanosine → H+ + adp c10h12n5o10p2 + dgmp c10h12n5o7p in the cytosol. deoxyguanosine kinase, encoded by Dguok.
- h2o + didp; 2'-deoxyinosine-5'-diphosphate(3-) ⇌ H+ + phosphate + dimp c10h12n4o7p in the cytosol. Inosine diphosphate phosphatase - EC 3.6.1.64, encoded by Nudt16 or LOC100769259.
- atp c10h12n5o13p3 + inosine → H+ + adp c10h12n5o10p2 + IMP in the mitochondrion. insosine kinase, mitochondrial (EC 2.7.1.73), no gene assigned.
- h2o + idp c10h11n4o11p2 → H+ + phosphate + imp c10h11n4o8p in the extracellular space. nucleoside-diphosphatase (IDP), extracellular (EC 3.6.1.5, 3.6.1.6, 3.6.1.64), encoded by Cant1 or Entpd1 or Entpd8 or Entpd3.
- h2o + gdp c10h12n5o11p2 → H+ + phosphate + gmp c10h12n5o8p in the extracellular space. nucleoside-diphosphatase (GDP), extracellular (EC 3.6.1.42, 3.6.1.5, 3.6.1.6), encoded by Cant1 or Entpd1 or Entpd8 or Entpd3.
- h2o + gmp c10h12n5o8p → phosphate + guanosine in the extracellular space. 5'-nucleotidase (GMP), extracellular (EC 3.1.3.5), encoded by Nt5e or Nt5c.
- gdp c10h12n5o11p2 + h2o → H+ + gmp c10h12n5o8p + phosphate in the Golgi apparatus. nucleoside-diphosphatase (GDP), Golgi apparatus (EC 3.6.1.42, 3.6.1.5, 3.6.1.6), encoded by Entpd4.
- h2o + udp c9h11n2o12p2 → H+ + phosphate + ump c9h11n2o9p in the endoplasmic reticulum. nucleoside-diphosphatase (UDP), endoplasmic reticulum (EC 3.1.3.2, 3.6.1.5, 3.6.1.6), encoded by Entpd4 or Cant1 or Entpd5.
- udp c9h11n2o12p2 + h2o → H+ + phosphate + ump c9h11n2o9p in the Golgi apparatus. nucleoside-diphosphatase (UDP), Golgi apparatus (EC 3.1.3.2, 3.6.1.5, 3.6.1.6), encoded by Entpd4.
- h2o + Uridine 5'-triphosphate → H+ + phosphate + udp c9h11n2o12p2 in the extracellular space. nucleoside-diphosphatase (UTP), extracellular (EC 3.1.3.2, 3.6.1.15, 3.6.1.39), encoded by Cant1 or Entpd1 or Entpd8 or Entpd3.
- h2o + udp c9h11n2o12p2 → H+ + phosphate + ump c9h11n2o9p in the extracellular space. nucleoside-diphosphatase (UDP), extracellular (EC 3.1.3.2, 3.6.1.5, 3.6.1.6), encoded by Cant1 or Entpd1 or Entpd8 or Entpd3.
- atp c10h12n5o13p3 + gdp c10h12n5o11p2 ⇌ adp c10h12n5o10p2 + gtp c10h12n5o14p3 in the cytosol. nucleoside-diphosphate kinase (ATP:GDP) (EC 2.7.4.6), encoded by LOC100765627 or Nme7 or Nme3 or Ak9.
- atp c10h12n5o13p3 + didp; 2'-deoxyinosine-5'-diphosphate(3-) ⇌ adp c10h12n5o10p2 + ditp(4-) in the cytosol. nucleoside-diphosphate kinase (ATP:dIDP) (EC 2.7.4.6), encoded by LOC100765627 or Nme7 or Nme3 or Ak9.
- h2o + ditp(4-) → H+ + diphosphate + dimp c10h12n4o7p in the cytosol. Nucleoside triphosphate pyrophosphorylase (ditp) (EC 3.6.1.-, 3.6.1.66), encoded by Itpa.
- atp c10h12n5o13p3 + didp; 2'-deoxyinosine-5'-diphosphate(3-) ⇌ adp c10h12n5o10p2 + ditp(4-) in the mitochondrion. nucleoside-diphosphate kinase (ATP:dIDP), mitochondrial (EC 2.7.4.6), encoded by Nme6 or Nme4 or Nme3.
- atp c10h12n5o13p3 + didp; 2'-deoxyinosine-5'-diphosphate(3-) ⇌ adp c10h12n5o10p2 + ditp(4-) in the nucleus. nucleoside-diphosphate kinase (ATP:dIDP), nuclear (EC 2.7.4.6), encoded by LOC100765914 or Ak9.
- atp c10h12n5o13p3 + gdp c10h12n5o11p2 ⇌ adp c10h12n5o10p2 + gtp c10h12n5o14p3 in the mitochondrion. nucleoside-diphosphate kinase (ATP:GDP), mitochondrial (EC 2.7.4.6), encoded by Nme6 or Nme4 or Nme3.
- atp c10h12n5o13p3 + gdp c10h12n5o11p2 ⇌ adp c10h12n5o10p2 + gtp c10h12n5o14p3 in the nucleus. nucleoside-diphosphate kinase (ATP:GDP), nuclear (EC 2.7.4.6), encoded by LOC100765914 or Ak9.
- atp c10h12n5o13p3 + UDP ⇌ adp c10h12n5o10p2 + Uridine 5'-triphosphate in the mitochondrion. nucleoside-diphosphate kinase (ATP:UDP), mitochondrial (EC 2.7.4.6), encoded by Nme6 or Nme4 or Nme3.
- atp c10h12n5o13p3 + dtdp c10h13n2o11p2 ⇌ adp c10h12n5o10p2 + dttp c10h13n2o14p3 in the mitochondrion. nucleoside-diphosphate kinase (ATP:dTDP), mitochondrial (EC 2.7.4.6), encoded by Nme6 or Nme4 or Nme3.
- h2o + dttp c10h13n2o14p3 → H+ + diphosphate + dtmp c10h13n2o8p in the mitochondrion. dTTP diphosphatase, mitochondrial (EC 3.6.1.19, 3.6.1.9), encoded by Dctpp1.
- h2o + dtmp c10h13n2o8p → phosphate + thymidine c10h14n2o5 in the mitochondrion. 5'-nucleotidase (dTMP), mitochondrial (EC 3.1.3.35, 3.1.3.5, 3.1.3.89), encoded by Nt5m.
- atp c10h12n5o13p3 + thymidine c10h14n2o5 → H+ + adp c10h12n5o10p2 + dtmp c10h13n2o8p in the mitochondrion. thymidine kinase (ATP:thymidine) (EC 2.7.1.145, 2.7.1.21), encoded by Tk2.
- atp c10h12n5o13p3 + dtdp c10h13n2o11p2 ⇌ dttp c10h13n2o14p3 + adp c10h12n5o10p2 in the nucleus. nucleoside-diphosphate kinase (ATP:dTDP), nuclear (EC 2.7.4.6), encoded by LOC100765914 or Ak9.
- dttp c10h13n2o14p3 + h2o → H+ + diphosphate + DTMP in the nucleus. dTTP diphosphatase, nuclear (EC 3.6.1.19, 3.6.1.9), encoded by Dctpp1.
- atp c10h12n5o13p3 + dudp c9h11n2o11p2 ⇌ adp c10h12n5o10p2 + dutp c9h11n2o14p3 in the nucleus. nucleoside-diphosphate kinase (ATP:dUDP), nuclear (EC 2.7.4.6), encoded by LOC100765914 or Ak9.
- h2o + dutp c9h11n2o14p3 → H+ + diphosphate + dump c9h11n2o8p in the nucleus. dUTP diphosphatase, nuclear (EC 3.6.1.-, 3.6.1.23, 3.6.1.9), encoded by Dut.
- atp c10h12n5o13p3 + idp(3-) ⇌ adp c10h12n5o10p2 + itp(3-) in the mitochondrion. nucleoside-diphosphate kinase (ATP:IDP), mitochondrial (EC 2.7.4.6), encoded by Nme6 or Nme4 or Nme3.
- atp c10h12n5o13p3 + idp c10h11n4o11p2 ⇌ adp c10h12n5o10p2 + itp c10h11n4o14p3 in the nucleus. nucleoside-diphosphate kinase (ATP:IDP), nuclear (EC 2.7.4.6), encoded by LOC100765914 or Ak9.
- h2o + ump(2-) → phosphate + uridine in the mitochondrion. 5'-nucleotidase (UMP), mitochondrial (EC 3.1.3.5), encoded by Nt5m.
- h2o + cmp c9h12n3o8p → cytidine + phosphate in the extracellular space. 5'-nucleotidase (CMP), extracellular (EC 3.1.3.5, 3.1.3.91), encoded by Nt5e or Nt5c.
- amp c10h12n5o7p + h2o → phosphate + adenosine in the cytosol. 5'-nucleotidase (AMP) (EC 3.1.3.5), encoded by Nt5c2 or Nt5c1b or Nt5c or Nt5c1a or Nt5c3a.
- atp c10h12n5o13p3 + adenosine → amp c10h12n5o7p + H+ + adp c10h12n5o10p2 in the cytosol. adenosine kinase (EC 2.7.1.20, 2.7.1.74), encoded by Adk.
- h2o + amp c10h12n5o7p → adenosine + phosphate in the extracellular space. 5'-nucleotidase (AMP), extracellular (EC 3.1.3.5), encoded by Nt5e or Nt5c.
- h2o + gtp c10h12n5o14p3 → H+ + phosphate + gdp c10h12n5o11p2 in the extracellular space. nucleoside-triphosphatase (GTP) (EC 3.6.1.15, 3.6.1.5, 3.6.5.1), encoded by Cant1 or Entpd1 or Entpd8 or Entpd3 or Ntpcr.
- atp c10h12n5o13p3 + H+ + sulfate → diphosphate + adenosine 5'-phosphosulfate in the cytosol. sulfate adenylyltransferase (EC 2.7.7.4), encoded by Papss2 or LOC100762413.
- atp c10h12n5o13p3 + adenosine 5'-phosphosulfate → H+ + adp c10h12n5o10p2 + 3'-phosphoadenosine 5'-phosphosulfate; (2r,3s,4r,5r)-5-(6-amino-9h-purin-9-yl)-4-hydroxy-2-({[(sulfonatooxy)phosphinato]oxy}methyl)oxolan-3-yl phosphate in the cytosol. adenylyl-sulfate kinase (EC 2.7.1.25), encoded by Papss2 or LOC100762413.
- H+ + atp c10h12n5o13p3 + sulfate → diphosphate + 5'-adenylyl sulfate(2-) in the nucleus. sulfate adenylyltransferase, nuclear (EC 2.7.7.4), encoded by LOC100762413 or Papss2.
- atp c10h12n5o13p3 + 5'-adenylyl sulfate(2-) → H+ + adp c10h12n5o10p2 + 3'-phosphoadenosine 5'-phosphosulfate; (2r,3s,4r,5r)-5-(6-amino-9h-purin-9-yl)-4-hydroxy-2-({[(sulfonatooxy)phosphinato]oxy}methyl)oxolan-3-yl phosphate in the nucleus. adenylyl-sulfate kinase, nuclear (EC 2.7.1.25), encoded by LOC100762413 or Papss2.
- atp c10h12n5o13p3 + thymidine c10h14n2o5 → H+ + adp c10h12n5o10p2 + dtmp c10h13n2o8p in the cytosol. thymidine kinase (ATP:thymidine) (EC 2.7.1.145, 2.7.1.21), encoded by Tk2 or Tk1.
- H+ + udp-d-glucuronate → udp-d-xylose + co2 in the Golgi apparatus. UDP-D-glucuronate decarboxylase, Golgi apparatus (EC 4.1.1.35), encoded by Uxs1.
- atp c10h12n5o13p3 + ump(2-) ⇌ adp c10h12n5o10p2 + UDP in the mitochondrion. UMP Kinase, mitochondrial (EC 2.7.4.14, 2.7.4.22, 2.7.4.4), encoded by Cmpk2.
- atp c10h12n5o13p3 + deoxyuridine → H+ + adp c10h12n5o10p2 + dump c9h11n2o8p in the mitochondrion. deoxyuridine kinase (ATP:Deoxyuridine), mitochondrial (EC 2.7.1.145, 2.7.1.21), encoded by Tk2.
- h2o + dump c9h11n2o8p → phosphate + deoxyuridine in the mitochondrion. 5'-nucleotidase (dUMP),mitochondrial (EC 3.1.3.5, 3.1.3.89), encoded by Nt5m.
- atp c10h12n5o13p3 + dump c9h11n2o8p ⇌ adp c10h12n5o10p2 + dudp c9h11n2o11p2 in the mitochondrion. uridylate kinase (dUMP), mitochondrial (EC 2.7.4.13, 2.7.4.4, 2.7.4.9), encoded by Cmpk2 or Dtymk.
- atp c10h12n5o13p3 + dudp c9h11n2o11p2 ⇌ adp c10h12n5o10p2 + dutp c9h11n2o14p3 in the mitochondrion. nucleoside-diphosphate kinase (ATP:dUDP), mitochondrial (EC 2.7.4.6), encoded by Nme6 or Nme4 or Nme3.
- h2o + dutp c9h11n2o14p3 → H+ + diphosphate + dump c9h11n2o8p in the mitochondrion. dUTP diphosphatase (EC 3.6.1.-, 3.6.1.23, 3.6.1.9), encoded by Dut or Itpa.
- atp c10h12n5o13p3 + idp c10h11n4o11p2 ⇌ adp c10h12n5o10p2 + itp c10h11n4o14p3 in the cytosol. nucleoside-diphosphate kinase (ATP:IDP) (EC 2.7.4.6), encoded by LOC100765627 or Nme7 or Nme3 or Ak9.
- itp c10h11n4o14p3 + uridine → H+ + idp c10h11n4o11p2 + ump c9h11n2o9p in the cytosol. uridine kinase (ITP:Uridine) (EC 2.7.1.48), encoded by Uck1 or Uck2.

Genes: Cmpk1, Ak1, Ak5, Ak7, Ak8, Ak9, LOC100774576, Ak2, Ak3, LOC100774512, Ak4, Adcy1, Adcy2, Adcy3, Adcy4, Adcy5, Adcy6, Adcy7, Adcy9, Adcy10, LOC113837458, Adk, Nudt5, Adprm, Papss2, LOC100762413, Adsl, Adss2, Adss1, Ampd2, Ampd1, Ampd3, Entpd3, Entpd2, Entpd5, Entpd1, Entpd6, Entpd8, Bpnt1, Ctps1, Ctps2, Uck1, Uck2, Cmpk2, Ada, Dctpp1, Tk2, Dck, Guk1, Dguok, Dnph1, Dtymk, Tk1, Dut, Itpa, Gmpr2, Gmpr, Gmps, LOC100750501, Npr1, Gucy2d, LOC100755503, Gucy2c, Npr2, Npr3, Gucy1a2, Gucy1a1, Gucy1b1, LOC100752832, LOC100766101, Polr3b, Ripor1, Polr2b, Polr3e, Polr1h, Polr1a, Tut7, LOC100773010, Polr2e, Polrmt, Polr2f, Polr2c, LOC100765719, Polr3g, Papolg, Polr3gl, Polr1b, Polr3f, Tut4, Polr1e, Polr2d, Polr2k, Polr3a, Tut1, LOC100765374, Polr2h, Tent2, Polr2g, Polr3d, Polr1c, LOC100761930, Nqo1, Polr2a, Polr3c, Polr1d, Papolb, Pnpt1, Rad1, Rad9a, Trex2, Trex1, Impdh1, Impdh2, Nudt16, LOC100769259, Cant1, Entpd4, LOC100765627, Nme7, Nme3, Nme6, Nme4, LOC100765914, Nt5c2, Nt5c, Nt5c1b, Nt5c1a, Nt5c3a, Nt5e, Nt5m, Ntpcr, Pde1b, Pde2a, Pde10a, Pde7b, Pde4d, Pde8b, LOC100756511, Pde4a, Pde8a, Pde7a, Pde1a, Pde4c, Pde3a, Pde4b, Pde1c, Pde3b, Pde5a, Pde9a, Pde6b, Pde6a, Pde6c, Pde6g, Pde6d, Pnp, Uckl1, Rrm1, Rrm2b, Rrm2, Tyms, Txnrd1, Txnrd3, Uxs1

Subsystem: NUCLEOTIDE METABOLISM